Biosynthesis of secondary metabolites - Syngnathoides biaculeatus (alligator pipefish) (part 1 of 2)
KEGG pathway sbia01110
Organism: Syngnathoides biaculeatus (alligator pipefish) (Eukaryotes > Animals > Fishes > other Teleostei)
The steps and any description are KEGG's general ones. This genome's genes are matched to them by orthology.
Class: Pathway map

## Heme biosynthesis, animals and fungi, glycine => heme (module M00868, complete in this genome)
1. Glycine <=> 5-Aminolevulinate. Succinyl-CoA + Glycine <=> 5-Aminolevulinate + CoA + CO2 (R00830, EC 2.3.1.37). Catalysed by 5-aminolevulinate synthase: alas1 (133507948), alas2 (133508516).
2. 5-Aminolevulinate <=> Porphobilinogen. 2 5-Aminolevulinate <=> Porphobilinogen + 2 H2O (R00036, EC 4.2.1.24). Catalysed by porphobilinogen synthase: alad (133515241).
3. Porphobilinogen <=> Hydroxymethylbilane. 4 Porphobilinogen + H2O <=> Hydroxymethylbilane + 4 Ammonia (R00084, EC 2.5.1.61). Catalysed by hydroxymethylbilane synthase: 133505328.
4. Hydroxymethylbilane <=> Uroporphyrinogen III. Hydroxymethylbilane <=> Uroporphyrinogen III + H2O (R03165, EC 4.2.1.75). Catalysed by uroporphyrinogen-III synthase: uros (133495242).
5. Uroporphyrinogen III <=> Coproporphyrinogen III. Uroporphyrinogen III <=> Coproporphyrinogen III + 4 CO2 (R03197, EC 4.1.1.37). Catalysed by uroporphyrinogen decarboxylase: urod (133510901).
6. Coproporphyrinogen III <=> Protoporphyrinogen IX. Coproporphyrinogen III + Oxygen <=> Protoporphyrinogen IX + 2 CO2 + 2 H2O (R03220, EC 1.3.3.3). Catalysed by coproporphyrinogen III oxidase: cpox (133504047).
7. Protoporphyrinogen IX <=> Protoporphyrin. Protoporphyrinogen IX + 3 Oxygen <=> Protoporphyrin + 3 Hydrogen peroxide (R03222, EC 1.3.3.4). Catalysed by protoporphyrinogen/coproporphyrinogen III oxidase: ppox (133500260).
8. Protoporphyrin <=> Heme. Protoporphyrin + Fe2+ <=> Heme + 2 H+ (R00310, EC 4.98.1.1). Catalysed by protoporphyrin/coproporphyrin ferrochelatase: fech (133491086).

## C5 isoprenoid biosynthesis, mevalonate pathway (module M00095, complete in this genome)
1. Acetyl-CoA <=> Acetoacetyl-CoA. 2 Acetyl-CoA <=> CoA + Acetoacetyl-CoA (R00238, EC 2.3.1.16, 2.3.1.9). Catalysed by acetyl-CoA C-acetyltransferase: acat1 (133492033), acat2 (133496736); acetyl-CoA acyltransferase 2: acaa2 (133499457); acetyl-CoA acyltransferase: hadhb (133496653); acetyl-CoA acyltransferase 1: acaa1 (133506171).
2. Acetoacetyl-CoA + Acetyl-CoA <=> (S)-3-Hydroxy-3-methylglutaryl-CoA. (S)-3-Hydroxy-3-methylglutaryl-CoA + CoA <=> Acetyl-CoA + H2O + Acetoacetyl-CoA (R01978, EC 2.3.3.10). Catalysed by hydroxymethylglutaryl-CoA synthase: hmgcs1 (133490915).
3. (S)-3-Hydroxy-3-methylglutaryl-CoA <=> (R)-Mevalonate. Reaction R02082. No gene is listed for this step.
4. (R)-Mevalonate <=> (R)-5-Phosphomevalonate. ATP + (R)-Mevalonate <=> ADP + (R)-5-Phosphomevalonate (R02245, EC 2.7.1.36). Catalysed by mevalonate kinase: mvk (133499083).
5. (R)-5-Phosphomevalonate <=> (R)-5-Diphosphomevalonate. ATP + (R)-5-Phosphomevalonate <=> ADP + (R)-5-Diphosphomevalonate (R03245, EC 2.7.4.2). Catalysed by phosphomevalonate kinase: pmvk (133513676).
6. (R)-5-Diphosphomevalonate <=> Isopentenyl diphosphate. ATP + (R)-5-Diphosphomevalonate <=> ADP + Orthophosphate + Isopentenyl diphosphate + CO2 (R01121, EC 4.1.1.33). Catalysed by diphosphomevalonate decarboxylase: mvda (133498448).
7. Isopentenyl diphosphate <=> Dimethylallyl diphosphate (R01123, EC 5.3.3.2). Catalysed by isopentenyl-diphosphate Delta-isomerase: idi1 (133492475).

## C10-C20 isoprenoid biosynthesis, non-plant eukaryotes (module M00367, complete in this genome)
1. Dimethylallyl diphosphate + Isopentenyl diphosphate <=> Geranyl diphosphate. Dimethylallyl diphosphate + Isopentenyl diphosphate <=> Diphosphate + Geranyl diphosphate (R01658, EC 2.5.1.1). Catalysed by farnesyl diphosphate synthase: fdps (133501167); geranylgeranyl diphosphate synthase, type III: ggps1 (133509691).
2. Geranyl diphosphate + Isopentenyl diphosphate <=> trans,trans-Farnesyl diphosphate. Geranyl diphosphate + Isopentenyl diphosphate <=> Diphosphate + trans,trans-Farnesyl diphosphate (R02003, EC 2.5.1.10). Catalysed by farnesyl diphosphate synthase: fdps; geranylgeranyl diphosphate synthase, type III: ggps1.
3. trans,trans-Farnesyl diphosphate + Isopentenyl diphosphate <=> Geranylgeranyl diphosphate. trans,trans-Farnesyl diphosphate + Isopentenyl diphosphate <=> Diphosphate + Geranylgeranyl diphosphate (R02061, EC 2.5.1.29). Catalysed by geranylgeranyl diphosphate synthase, type III: ggps1.

## Ergocalciferol biosynthesis, FPP => ergosterol/ergocalciferol (module M00102, partly present)
1. trans,trans-Farnesyl diphosphate <=> Presqualene diphosphate. 2 trans,trans-Farnesyl diphosphate <=> Diphosphate + Presqualene diphosphate (R00702, EC 2.5.1.21). Catalysed by farnesyl-diphosphate farnesyltransferase: fdft1 (133496306).
2. Presqualene diphosphate <=> Squalene. Presqualene diphosphate + NADPH + H+ <=> Diphosphate + Squalene + NADP+ (R02872, EC 2.5.1.21). Catalysed by farnesyl-diphosphate farnesyltransferase: fdft1.
3. Squalene <=> (S)-2,3-Epoxysqualene. Squalene + Oxygen + [Reduced NADPH---hemoprotein reductase] <=> (S)-2,3-Epoxysqualene + [Oxidized NADPH---hemoprotein reductase] + H2O (R02874, EC 1.14.14.17). Catalysed by squalene monooxygenase: sqlea (133501113).
4. (S)-2,3-Epoxysqualene <=> Lanosterol (R03199, EC 5.4.99.7). Catalysed by lanosterol synthase: lss (133512647).
5. Lanosterol <=> 4,4-Dimethyl-5alpha-cholesta-8,14,24-trien-3beta-ol. Lanosterol + 3 [Reduced NADPH---hemoprotein reductase] + 3 Oxygen <=> 4,4-Dimethyl-5alpha-cholesta-8,14,24-trien-3beta-ol + Formate + 3 [Oxidized NADPH---hemoprotein reductase] + 4 H2O (R05640, EC 1.14.14.154). Catalysed by sterol 14alpha-demethylase: cyp51a1 (133498052).
6. 4,4-Dimethyl-5alpha-cholesta-8,14,24-trien-3beta-ol <=> 14-Demethyllanosterol. 14-Demethyllanosterol + NADP+ <=> 4,4-Dimethyl-5alpha-cholesta-8,14,24-trien-3beta-ol + NADPH + H+ (R05639, EC 1.3.1.70). Catalysed by Delta14-sterol reductase: tm7sf2 (133491922); Delta14-sterol reductase (lamin-B receptor): lbr (133496382).
7. 14-Demethyllanosterol <=> 4alpha-Methylzymosterol-4-carboxylate. 14-Demethyllanosterol + 6 Ferrocytochrome b5 + 3 Oxygen + 6 H+ <=> 4alpha-Methylzymosterol-4-carboxylate + 6 Ferricytochrome b5 + 4 H2O (R07509, EC 1.14.18.9). Catalysed by methylsterol monooxygenase: msmo1 (133506186).
8. 4alpha-Methylzymosterol-4-carboxylate <=> 3-Keto-4-methylzymosterol. 4alpha-Methylzymosterol-4-carboxylate + NADP+ <=> 3-Keto-4-methylzymosterol + NADPH + H+ + CO2 (R07494, EC 1.1.1.170). Catalysed by sterol-4alpha-carboxylate 3-dehydrogenase (decarboxylating): nsdhl (133508533).
9. 3-Keto-4-methylzymosterol <=> 4alpha-Methylzymosterol. 3-Keto-4-methylzymosterol + NADPH + H+ <=> 4alpha-Methylzymosterol + NADP+ (R07495, EC 1.1.1.270). Catalysed by 17beta-estradiol 17-dehydrogenase / 3beta-hydroxysteroid 3-dehydrogenase: hsd17b7 (133510600).
10. 4alpha-Methylzymosterol <=> 4alpha-Carboxy-5alpha-cholesta-8,24-dien-3beta-ol. 4alpha-Methylzymosterol + 6 Ferrocytochrome b5 + 3 Oxygen + 6 H+ <=> 4alpha-Carboxy-5alpha-cholesta-8,24-dien-3beta-ol + 6 Ferricytochrome b5 + 4 H2O (R12403, EC 1.14.18.9). Catalysed by methylsterol monooxygenase: msmo1.
11. 4alpha-Carboxy-5alpha-cholesta-8,24-dien-3beta-ol <=> Zymosterone. 4alpha-Carboxy-5alpha-cholesta-8,24-dien-3beta-ol + NADP+ <=> Zymosterone + NADPH + H+ + CO2 (R12404, EC 1.1.1.170). Catalysed by sterol-4alpha-carboxylate 3-dehydrogenase (decarboxylating): nsdhl.
12. Zymosterone <=> Zymosterol. Zymosterone + NADPH + H+ <=> Zymosterol + NADP+ (R12405, EC 1.1.1.270). Catalysed by 17beta-estradiol 17-dehydrogenase / 3beta-hydroxysteroid 3-dehydrogenase: hsd17b7.
13. Zymosterol <=> Fecosterol. Reaction R04427. No gene is listed for this step.
14. Fecosterol => Episterol. Reaction R07497. No gene is listed for this step.
15. Episterol <=> 5-Dehydroepisterol. Episterol + 2 Ferrocytochrome b5 + Oxygen + 2 H+ <=> 5-Dehydroepisterol + 2 Ferricytochrome b5 + 2 H2O (R07491, EC 1.14.19.20). Catalysed by Delta7-sterol 5-desaturase: sc5d (133492000), 133502532.
16. 5-Dehydroepisterol <=> Ergosta-5,7,22,24(28)-tetraen-3beta-ol. Reaction R07506. No gene is listed for this step.
17. Ergosta-5,7,22,24(28)-tetraen-3beta-ol <=> Ergosterol. Reaction R05641. No gene is listed for this step.
18. Ergosterol => Vitamin D2. Ergosterol + hn <=> Vitamin D2 (R03677). Non-enzymatic.

## Photorespiration (module M00532, partly present)
1. D-Ribulose 1,5-bisphosphate <=> 2-Phosphoglycolate + 3-Phospho-D-glycerate. Reaction R03140. No gene is listed for this step.
2. 2-Phosphoglycolate <=> Glycolate. 2-Phosphoglycolate + H2O <=> Glycolate + Orthophosphate (R01334, EC 3.1.3.18). Catalysed by phosphoglycolate phosphatase: pgp (133495420).
3. Glycolate + Oxygen <=> Glyoxylate + Hydrogen peroxide (R00475, EC 1.1.3.15). Catalysed by (S)-2-hydroxy-acid oxidase: hao2 (133511943), hao1 (133514570).
4. Hydrogen peroxide <=> Oxygen. 2 Hydrogen peroxide <=> Oxygen + 2 H2O (R00009, EC 1.11.1.6). Catalysed by catalase: cat (133502550).
5. From the product of step 3: Glyoxylate + L-Glutamate <=> 2-Oxoglutarate + Glycine. Glycine + 2-Oxoglutarate <=> Glyoxylate + L-Glutamate (R00372, EC 2.6.1.44). Catalysed by alanine-glyoxylate transaminase / (R)-3-amino-2-methylpropionate-pyruvate transaminase: agxt2 (133490798); alanine-glyoxylate transaminase / serine-glyoxylate transaminase / serine-pyruvate transaminase: agxta (133503324), agxtb (133511486).
Alternative to step 5: Glyoxylate => Glycine. L-Alanine + Glyoxylate <=> Pyruvate + Glycine (R00369, EC 2.6.1.44). Catalysed by alanine-glyoxylate transaminase / (R)-3-amino-2-methylpropionate-pyruvate transaminase: agxt2; alanine-glyoxylate transaminase / serine-glyoxylate transaminase / serine-pyruvate transaminase: agxta, agxtb.
6. Glycine <=> L-Serine. 5,10-Methylenetetrahydrofolate + Glycine + H2O <=> Tetrahydrofolate + L-Serine (R00945, EC 2.1.2.1). Catalysed by glycine hydroxymethyltransferase: shmt2 (133507775), 133514953, 133515123.
7. L-Serine + Glyoxylate <=> Hydroxypyruvate + Glycine (R00588, EC 2.6.1.45). Catalysed by alanine-glyoxylate transaminase / serine-glyoxylate transaminase / serine-pyruvate transaminase: agxta, agxtb.
8. Hydroxypyruvate <=> D-Glycerate. D-Glycerate + NAD+ <=> Hydroxypyruvate + NADH + H+ (R01388, EC 1.1.1.81). Catalysed by glyoxylate/hydroxypyruvate reductase: grhprb (133506679), grhpra (133508930). Alternatively: D-Glycerate + NADP+ <=> Hydroxypyruvate + NADPH + H+ (R01392, EC 1.1.1.79, 1.1.1.81). Catalysed by glyoxylate/hydroxypyruvate reductase: grhprb, grhpra.
9. D-Glycerate <=> 3-Phospho-D-glycerate. Reaction R01514. No gene is listed for this step.
10. From the product of step 7: Glycine <=> Ammonia. Glycine + Tetrahydrofolate + NAD+ <=> 5,10-Methylenetetrahydrofolate + Ammonia + CO2 + NADH + H+ (R01221, EC 1.4.1.27). Catalysed by glycine cleavage system P protein (glycine dehydrogenase): gldc (133499843); dihydrolipoyl dehydrogenase: dldh (133511746); glycine cleavage system H protein: gcshb (133498269), 133501752.

## Ornithine-ammonia cycle (module M00978, partly present)
1. Ammonia <=> L-Glutamine. ATP + L-Glutamate + Ammonia <=> ADP + Orthophosphate + L-Glutamine (R00253, EC 6.3.1.2). Catalysed by glutamine synthetase: 133491115, 133491125, glulb (133503363), 133510615.
2. L-Glutamine <=> Carbamoyl phosphate. 2 ATP + L-Glutamine + HCO3- + H2O <=> 2 ADP + Orthophosphate + L-Glutamate + Carbamoyl phosphate (R00575, EC 6.3.5.5). Catalysed by carbamoyl-phosphate synthase / aspartate carbamoyltransferase / dihydroorotase: cad (133496534).
3. Carbamoyl phosphate <=> L-Citrulline. Carbamoyl phosphate + L-Ornithine <=> Orthophosphate + L-Citrulline (R01398, EC 2.1.3.3). Catalysed by ornithine carbamoyltransferase: otc (133512442).
4. L-Citrulline <=> N-(L-Arginino)succinate. ATP + L-Citrulline + L-Aspartate <=> AMP + Diphosphate + N-(L-Arginino)succinate (R01954, EC 6.3.4.5). Catalysed by argininosuccinate synthase: ass1 (133491067).
5. N-(L-Arginino)succinate <=> L-Arginine. N-(L-Arginino)succinate <=> Fumarate + L-Arginine (R01086, EC 4.3.2.1). Catalysed by argininosuccinate lyase: asl (133491438).
6. L-Arginine <=> CO2 + Ammonia. Reaction R13308. No gene is listed for this step.

## Glyoxylate cycle (module M00012, partly present)
1. Acetyl-CoA + Oxaloacetate <=> Citrate. Citrate + CoA <=> Acetyl-CoA + H2O + Oxaloacetate (R00351, EC 2.3.3.1). Catalysed by citrate synthase: cs (133510920).
2. Citrate <=> cis-Aconitate. Citrate <=> cis-Aconitate + H2O (R01325, EC 4.2.1.3). Catalysed by aconitate hydratase: aco1 (133494876), aco2 (133495892), 133514803.
3. cis-Aconitate <=> Isocitrate. Isocitrate <=> cis-Aconitate + H2O (R01900, EC 4.2.1.3). Catalysed by aconitate hydratase: aco1, aco2, 133514803.
4. Isocitrate <=> Glyoxylate. Reaction R00479. No gene is listed for this step.
5. Acetyl-CoA + Glyoxylate => (S)-Malate. Reaction R00472 or R00473 then R10612. No gene is listed for this step.
6. (S)-Malate <=> Oxaloacetate. (S)-Malate + NAD+ <=> Oxaloacetate + NADH + H+ (R00342, EC 1.1.1.37). Catalysed by malate dehydrogenase: 133506774, 133510281; malate dehydrogenase: mdh2 (133500384).

## Further reactions
Obtusifoliol <=> 4alpha-Methyl-5alpha-ergosta-8,14,24(28)-trien-3beta-ol. Obtusifoliol + 3 [Reduced NADPH---hemoprotein reductase] + 3 Oxygen <=> 4alpha-Methyl-5alpha-ergosta-8,14,24(28)-trien-3beta-ol + Formate + 3 [Oxidized NADPH---hemoprotein reductase] + 4 H2O (R05731, EC 1.14.14.154). Catalysed by sterol 14alpha-demethylase: cyp51a1.
4alpha-Methyl-5alpha-ergosta-8,14,24(28)-trien-3beta-ol <=> 4alpha-Methylfecosterol. 4alpha-Methyl-5alpha-ergosta-8,14,24(28)-trien-3beta-ol + NADPH + H+ <=> 4alpha-Methylfecosterol + NADP+ (R07483, EC 1.3.1.70). Catalysed by Delta14-sterol reductase: tm7sf2.
4alpha-Methylfecosterol <=> 24-Methylenelophenol (R07484, EC 5.3.3.5). Catalysed by cholestenol Delta-isomerase: ebp (133497075).
Delta7-Avenasterol <=> 5-Dehydroavenasterol. Delta7-Avenasterol + 2 Ferrocytochrome b5 + Oxygen + 2 H+ <=> 5-Dehydroavenasterol + 2 Ferricytochrome b5 + 2 H2O (R07486, EC 1.14.19.20). Catalysed by Delta7-sterol 5-desaturase: sc5d, 133502532.
5-Dehydroavenasterol <=> Isofucosterol (R07487, EC 1.3.1.21). Catalysed by 7-dehydrocholesterol reductase: dhcr7 (133497562).
Isofucosterol <=> beta-Sitosterol. Isofucosterol + NADPH + H+ <=> beta-Sitosterol + NADP+ (R07488, EC 1.3.1.-). Catalysed by Delta24-sterol reductase: dhcr24 (133503879).
5-Dehydroepisterol <=> 24-Methylenecholesterol (R07492, EC 1.3.1.21). Catalysed by 7-dehydrocholesterol reductase: dhcr7.
24-Methylenecholesterol <=> Campesterol. 24-Methylenecholesterol + NADPH + H+ <=> Campesterol + NADP+ (R07493, EC 1.3.1.-). Catalysed by Delta24-sterol reductase: dhcr24.
OPC8-CoA <=> trans-2-Enoyl-OPC8-CoA. OPC8-CoA + FAD <=> trans-2-Enoyl-OPC8-CoA + FADH2 (R07888, EC 1.3.3.6). Catalysed by acyl-CoA oxidase: acox3 (133494764), acox1 (133505702).
3-Oxo-OPC8-CoA <=> OPC6-CoA. OPC6-CoA + Acetyl-CoA <=> CoA + 3-Oxo-OPC8-CoA (R07891, EC 2.3.1.16). Catalysed by acetyl-CoA acyltransferase 1: acaa1.
OPC6-CoA <=> trans-2-Enoyl-OPC6-CoA. OPC6-CoA + FAD <=> trans-2-Enoyl-OPC6-CoA + FADH2 (R07892, EC 1.3.3.6). Catalysed by acyl-CoA oxidase: acox3, acox1.
3-Oxo-OPC6-CoA <=> OPC4-CoA. OPC4-CoA + Acetyl-CoA <=> CoA + 3-Oxo-OPC6-CoA (R07895, EC 2.3.1.16). Catalysed by acetyl-CoA acyltransferase 1: acaa1.
OPC4-CoA <=> trans-2-Enoyl-OPC4-CoA. OPC4-CoA + FAD <=> trans-2-Enoyl-OPC4-CoA + FADH2 (R07896, EC 1.3.3.6). Catalysed by acyl-CoA oxidase: acox3, acox1.
3-Oxo-OPC4-CoA <=> (+)-7-Isojasmonic acid CoA. (+)-7-Isojasmonic acid CoA + Acetyl-CoA <=> CoA + 3-Oxo-OPC4-CoA (R07899, EC 2.3.1.16). Catalysed by acetyl-CoA acyltransferase 1: acaa1.
3-Methyl-2-oxobutanoic acid <=> L-Valine. L-Valine + 2-Oxoglutarate <=> 3-Methyl-2-oxobutanoic acid + L-Glutamate (R01214, EC 2.6.1.42). Catalysed by branched-chain amino acid aminotransferase: bcat2 (133514918).
(S)-3-Methyl-2-oxopentanoic acid <=> L-Isoleucine. L-Isoleucine + 2-Oxoglutarate <=> (S)-3-Methyl-2-oxopentanoic acid + L-Glutamate (R02199, EC 2.6.1.42). Catalysed by branched-chain amino acid aminotransferase: bcat2.
L-Glutamate <=> L-Glutamyl-tRNA(Glu). tRNA(Glu) + L-Glutamate + ATP <=> L-Glutamyl-tRNA(Glu) + Diphosphate + AMP (R05578, EC 6.1.1.17). Catalysed by glutamyl-tRNA synthetase: ears2 (133505951); bifunctional glutamyl/prolyl-tRNA synthetase: eprs1 (133498229).
Riboflavin <=> FMN. ATP + Riboflavin <=> ADP + FMN (R00549, EC 2.7.1.26). Catalysed by riboflavin kinase: rfk (133499029).
FMN <=> FAD. ATP + FMN <=> Diphosphate + FAD (R00161, EC 2.7.7.2). Catalysed by FAD synthetase: flad1 (133500408).
4-Hydroxybenzoate + all-trans-Polyprenyl diphosphate <=> 4-Hydroxy-3-polyprenylbenzoate. all-trans-Polyprenyl diphosphate + 4-Hydroxybenzoate <=> 4-Hydroxy-3-polyprenylbenzoate + Diphosphate (R05000, EC 2.5.1.39). Catalysed by 4-hydroxybenzoate polyprenyltransferase: coq2 (133499249).
2-Methoxy-6-all-trans-polyprenyl-1,4-benzoquinol <=> 5-Methoxy-2-methyl-3-(all-trans-polyprenyl)benzene-1,4-diol. S-Adenosyl-L-methionine + 2-Methoxy-6-all-trans-polyprenyl-1,4-benzoquinol <=> S-Adenosyl-L-homocysteine + 5-Methoxy-2-methyl-3-(all-trans-polyprenyl)benzene-1,4-diol (R09737, EC 2.1.1.201). Catalysed by 2-methoxy-6-polyprenyl-1,4-benzoquinol methylase: coq5 (133499196).
5-Methoxy-2-methyl-3-(all-trans-polyprenyl)benzene-1,4-diol <=> 3-Demethylubiquinol. 5-Methoxy-2-methyl-3-(all-trans-polyprenyl)benzene-1,4-diol + Reduced acceptor + Oxygen <=> 3-Demethylubiquinol + Acceptor + H2O (R12067, EC 1.14.99.60). Catalysed by 3-demethoxyubiquinol 3-hydroxylase: coq7 (133506588).
D-Fructose 6-phosphate <=> D-Mannose 6-phosphate. D-Mannose 6-phosphate <=> D-Fructose 6-phosphate (R00772, EC 5.3.1.8). Catalysed by mannose-6-phosphate isomerase: mpi (133501647).
D-Mannose 6-phosphate <=> D-Mannose 1-phosphate (R01818, EC 5.4.2.8). Catalysed by phosphomannomutase: pmm2 (133506035), pmm1 (133514520).
D-Mannose 1-phosphate <=> GDP-mannose. GTP + D-Mannose 1-phosphate <=> Diphosphate + GDP-mannose (R00885, EC 2.7.7.13). Catalysed by mannose-1-phosphate guanylyltransferase: gmppb (133507954), gmppaa (133512550).
L-Methionine <=> S-Adenosyl-L-methionine. Orthophosphate + Diphosphate + S-Adenosyl-L-methionine <=> ATP + L-Methionine + H2O (R00177, EC 2.5.1.6). Catalysed by S-adenosylmethionine synthetase: mat2aa (133490689), mat2b (133492305), mat2ab (133499867), mat1a (133509381).
L-Tryptophan <=> Tryptamine. L-Tryptophan <=> Tryptamine + CO2 (R00685, EC 4.1.1.105, 4.1.1.28). Catalysed by aromatic-L-amino-acid/L-tryptophan decarboxylase: 133500306, 133500409.
Amylose <=> Starch (R02110, EC 2.4.1.18). Catalysed by 1,4-alpha-glucan branching enzyme: gbe1b (133504813).
L-Aspartate <=> beta-Alanine. L-Aspartate <=> beta-Alanine + CO2 (R00489, EC 4.1.1.15). Catalysed by glutamate decarboxylase: gad2 (133492858), 133511117.
dTDP-glucose <=> dTDP-4-oxo-6-deoxy-D-glucose. dTDP-glucose <=> dTDP-4-oxo-6-deoxy-D-glucose + H2O (R06513, EC 4.2.1.46). Catalysed by dTDP-glucose 4,6-dehydratase: 133493898.
Phenylpyruvate <=> L-Phenylalanine. L-Phenylalanine + 2-Oxoglutarate <=> Phenylpyruvate + L-Glutamate (R00694, EC 2.6.1.1, 2.6.1.5). Catalysed by tyrosine aminotransferase: tat (133502487); aspartate aminotransferase, cytoplasmic: 133506485, got1 (133510260); aspartate aminotransferase, mitochondrial: 133498274.
24-Methylenecholesterol <=> 24-epi-Campesterol. 24-Methylenecholesterol + NADPH + H+ <=> 24-epi-Campesterol + NADP+ (R11096, EC 1.3.1.-). Catalysed by Delta24-sterol reductase: dhcr24.
trans,trans-Farnesyl diphosphate <=> ditrans,polycis-Polyprenyl diphosphate. trans,trans-Farnesyl diphosphate + n Isopentenyl diphosphate <=> ditrans,polycis-Polyprenyl diphosphate + n Diphosphate (R05556, EC 2.5.1.87). Catalysed by ditrans,polycis-polyprenyl diphosphate synthase: dhdds (133501509); dehydrodolichyl diphosphate syntase complex subunit NUS1: nus1 (133496398).
trans,trans-Farnesyl diphosphate <=> all-trans-Decaprenyl diphosphate. trans,trans-Farnesyl diphosphate + 7 Isopentenyl diphosphate <=> all-trans-Decaprenyl diphosphate + 7 Diphosphate (R09249, EC 2.5.1.91). Catalysed by decaprenyl-diphosphate synthase subunit 1: pdss1 (133492694); decaprenyl-diphosphate synthase subunit 2: pdss2 (133513783).
trans,trans-Farnesyl diphosphate <=> S-Farnesyl protein. trans,trans-Farnesyl diphosphate + Protein-cysteine <=> S-Farnesyl protein + Diphosphate (R09844, EC 2.5.1.58). Catalysed by protein farnesyltransferase subunit beta: fntb (133496408).
S-Farnesyl protein <=> Protein C-terminal S-farnesyl-L-cysteine. S-Farnesyl protein + H2O <=> Protein C-terminal S-farnesyl-L-cysteine + Peptide (R09845, EC 3.4.24.84). Catalysed by STE24 endopeptidase: zmpste24 (133513560); intramembrane prenyl-peptidase: rce1a (133494707).
Protein C-terminal S-farnesyl-L-cysteine <=> Protein C-terminal S-farnesyl-L-cysteine methyl ester. S-Adenosyl-L-methionine + Protein C-terminal S-farnesyl-L-cysteine <=> S-Adenosyl-L-homocysteine + Protein C-terminal S-farnesyl-L-cysteine methyl ester (R04496, EC 2.1.1.100). Catalysed by protein-S-isoprenylcysteine O-methyltransferase: icmt (133495000).
Farnesylcysteine <=> 2-trans,6-trans-Farnesal. Farnesylcysteine + Oxygen + H2O <=> 2-trans,6-trans-Farnesal + L-Cysteine + Hydrogen peroxide (R09562, EC 1.8.3.5, 1.8.3.6). Catalysed by prenylcysteine oxidase / farnesylcysteine lyase: pcyox1 (133490962).
Lanosterol <=> 4,4-Dimethyl-5alpha-cholesta-8,14,24-trien-3beta-ol. Lanosterol + 6 Reduced ferredoxin + 6 H+ + 3 Oxygen <=> 4,4-Dimethyl-5alpha-cholesta-8,14,24-trien-3beta-ol + Formate + 6 Oxidized ferredoxin + 4 H2O (R12323, EC 1.14.15.36). Catalysed by sterol 14alpha-demethylase: cyp51a1.
Zymosterol <=> 5alpha-Cholest-8-en-3beta-ol. Zymosterol + NADPH + H+ <=> 5alpha-Cholest-8-en-3beta-ol + NADP+ (R07498, EC 1.3.1.72). Catalysed by Delta24-sterol reductase: dhcr24.
Acyl-carrier protein + Malonyl-CoA <=> Malonyl-[acyl-carrier protein]. Malonyl-CoA + Acyl-carrier protein <=> CoA + Malonyl-[acyl-carrier protein] (R01626, EC 2.3.1.39). Catalysed by [acyl-carrier-protein] S-malonyltransferase: mcat (133493686).
Acetyl-CoA + Oxaloacetate <=> Citrate. ATP + Citrate + CoA <=> ADP + Orthophosphate + Acetyl-CoA + Oxaloacetate (R00352, EC 2.3.3.8). Catalysed by ATP citrate (pro-S)-lyase: aclyb (133495782), aclya (133514766).
Acetyl-CoA <=> Malonyl-CoA. ATP + Acetyl-CoA + HCO3- <=> ADP + Orthophosphate + Malonyl-CoA (R00742, EC 6.4.1.2). Catalysed by acetyl-CoA carboxylase / biotin carboxylase 2: acacb (133499883); acetyl-CoA carboxylase / biotin carboxylase 1: acaca (133491610).
Acetaldehyde <=> Acetate. Acetaldehyde + NAD+ + H2O <=> Acetate + NADH + H+ (R00710, EC 1.2.1.3). Catalysed by aldehyde dehydrogenase (NAD+): aldh3a2b (133491440), 133501484, 133501485, 133504480, aldh16a1 (133513932); aldehyde dehydrogenase family 9 member A1: aldh9a1a.1 (133503009), aldh9a1b (133510408); aldehyde dehydrogenase family 7 member A1: aldh7a1 (133503245).
Acetate <=> Acetyl-CoA. ATP + Acetate + CoA <=> AMP + Diphosphate + Acetyl-CoA (R00235, EC 6.2.1.1). Catalysed by acetyl-CoA synthetase: acss1 (133496724), acss2 (133504540).
Propanoyl-CoA + Acetyl-CoA <=> 2-Methylacetoacetyl-CoA. Propanoyl-CoA + Acetyl-CoA <=> CoA + 2-Methylacetoacetyl-CoA (R00927, EC 2.3.1.16). Catalysed by acetyl-CoA acyltransferase 2: acaa2; acetyl-CoA acyltransferase: hadhb; acetyl-CoA acyltransferase 1: acaa1.
Acetaldehyde <=> Acetate. Acetaldehyde + NADP+ + H2O <=> Acetate + NADPH + H+ (R00711, EC 1.2.1.5). Catalysed by aldehyde dehydrogenase (NAD(P)+): aldh3b4 (133499082), aldh3b1 (133513953).
Very-long-chain acyl-CoA + Malonyl-CoA <=> Very-long-chain 3-oxoacyl-CoA. Very-long-chain acyl-CoA + Malonyl-CoA <=> Very-long-chain 3-oxoacyl-CoA + CO2 + CoA (R10825, EC 2.3.1.199). Catalysed by elongation of very long chain fatty acids protein 6: 133506100, elovl6 (133508305); elongation of very long chain fatty acids protein 5: elovl5 (133509408); elongation of very long chain fatty acids protein 1: elovl1b (133503604), elovl1a (133511028); elongation of very long chain fatty acids protein 4: elovl8b (133503708), 133511519; elongation of very long chain fatty acids protein 7: elovl7a (133499937).
Malonyl-CoA <=> Dodecanoyl-[acyl-carrier protein]. Malonyl-CoA + Acetyl-CoA <=> Dodecanoyl-[acyl-carrier protein] (R11671). Catalysed by [acyl-carrier-protein] S-malonyltransferase: mcat.
4-Hydroxybenzoate + all-trans-Nonaprenyl diphosphate <=> 3-Nonaprenyl-4-hydroxybenzoate. all-trans-Nonaprenyl diphosphate + 4-Hydroxybenzoate <=> Diphosphate + 3-Nonaprenyl-4-hydroxybenzoate (R07273, EC 2.5.1.39). Catalysed by 4-hydroxybenzoate polyprenyltransferase: coq2.
(9Z,12Z,15Z)-Octadecatrienoic acid <=> Stearidonic acid. (9Z,12Z,15Z)-Octadecatrienoic acid + Reduced acceptor + Oxygen <=> Stearidonic acid + Acceptor + 2 H2O (R07861, EC 1.14.19.-). Catalysed by acyl-CoA 6-desaturase (Delta-6 desaturase): fads2 (133502004).
L-Aspartate <=> Oxaloacetate. L-Aspartate + 2-Oxoglutarate <=> Oxaloacetate + L-Glutamate (R00355, EC 2.6.1.1). Catalysed by aspartate aminotransferase, cytoplasmic: 133506485, got1; aspartate aminotransferase, mitochondrial: 133498274.
Pyruvate <=> Phosphoenolpyruvate. ATP + Pyruvate <=> ADP + Phosphoenolpyruvate (R00200, EC 2.7.1.40). Catalysed by pyruvate kinase: pkma (133498137), pklr (133500662), pkmb (133502005).
Pyruvate <=> Acetyl-CoA. Pyruvate + CoA + NAD+ <=> Acetyl-CoA + CO2 + NADH + H+ (R00209, EC 1.2.1.104). Catalysed by pyruvate dehydrogenase E1 component subunit alpha: 133491907, 133492201, 133492437; pyruvate dehydrogenase E1 component subunit beta: pdhb (133507572); dihydrolipoyl dehydrogenase: dldh; pyruvate dehydrogenase E2 component (dihydrolipoyllysine-residue acetyltransferase): dlat (133492079).
Oxaloacetate <=> Phosphoenolpyruvate. GTP + Oxaloacetate <=> GDP + Phosphoenolpyruvate + CO2 (R00431, EC 4.1.1.32). Catalysed by phosphoenolpyruvate carboxykinase (GTP): pck2 (133492919), pck1 (133507255).
Oxaloacetate <=> Phosphoenolpyruvate. ITP + Oxaloacetate <=> IDP + Phosphoenolpyruvate + CO2 (R00726, EC 4.1.1.32). Catalysed by phosphoenolpyruvate carboxykinase (GTP): pck2, pck1.
Sinapyl alcohol <=> Syringyl lignin (R03919, EC 1.11.1.7). Catalysed by peroxiredoxin 6: prdx6 (133503313).
3,4-Dihydroxy-L-phenylalanine <=> Dopamine. 3,4-Dihydroxy-L-phenylalanine <=> Dopamine + CO2 (R02080, EC 4.1.1.28). Catalysed by aromatic-L-amino-acid/L-tryptophan decarboxylase: 133500306, 133500409.
Dopamine <=> 3,4-Dihydroxyphenylacetaldehyde. Dopamine + H2O + Oxygen <=> 3,4-Dihydroxyphenylacetaldehyde + Ammonia + Hydrogen peroxide (R04300, EC 1.4.3.21, 1.4.3.4). Catalysed by monoamine oxidase: maoa (133502187); primary-amine oxidase: aoc2 (133515042).
L-Tyrosine <=> 3-(4-Hydroxyphenyl)pyruvate. L-Tyrosine + H2O + Oxygen <=> 3-(4-Hydroxyphenyl)pyruvate + Ammonia + Hydrogen peroxide (R00729, EC 1.4.3.2). Catalysed by L-amino-acid oxidase: il4i1 (133504486).
L-Tyrosine <=> 3,4-Dihydroxy-L-phenylalanine. L-Tyrosine + Oxygen <=> 3,4-Dihydroxy-L-phenylalanine + H2O (R00731, EC 1.14.18.1). Catalysed by tyrosinase: 133491776, tyr (133504590).
L-Tyrosine <=> 3-(4-Hydroxyphenyl)pyruvate. L-Tyrosine + 2-Oxoglutarate <=> 3-(4-Hydroxyphenyl)pyruvate + L-Glutamate (R00734, EC 2.6.1.1, 2.6.1.5). Catalysed by tyrosine aminotransferase: tat; aspartate aminotransferase, cytoplasmic: 133506485, got1; aspartate aminotransferase, mitochondrial: 133498274.
L-Tyrosine <=> Tyramine. L-Tyrosine <=> Tyramine + CO2 (R00736, EC 4.1.1.28). Catalysed by aromatic-L-amino-acid/L-tryptophan decarboxylase: 133500306, 133500409.
Tyramine <=> Dopamine. Tyramine + Oxygen + NADH + H+ <=> Dopamine + NAD+ + H2O (R02383, EC 1.14.18.1). Catalysed by tyrosinase: 133491776, tyr.
L-Tyrosine <=> 3,4-Dihydroxy-L-phenylalanine. L-Tyrosine + Tetrahydrobiopterin + Oxygen <=> 3,4-Dihydroxy-L-phenylalanine + 4a-Hydroxytetrahydrobiopterin (R07212, EC 1.14.16.2). Catalysed by tyrosine 3-monooxygenase: th2 (133493389), th (133501919).
Coniferyl alcohol <=> Guaiacyl lignin (R02596, EC 1.11.1.7). Catalysed by peroxiredoxin 6: prdx6.
4-Coumaryl alcohol <=> p-Hydroxyphenyl lignin (R04007, EC 1.11.1.7). Catalysed by peroxiredoxin 6: prdx6.
Dimethylallyl diphosphate <=> tRNA containing 6-isopentenyladenosine. Dimethylallyl diphosphate + tRNA adenine <=> Diphosphate + tRNA containing 6-isopentenyladenosine (R01122, EC 2.5.1.75). Catalysed by tRNA dimethylallyltransferase: trit1 (133498272).
Menaquinone <=> Menaquinol. Menaquinone + H+ + NADH <=> Menaquinol + NAD+ (R02964, EC 1.6.5.2). Catalysed by NAD(P)H dehydrogenase (quinone): nqo1 (133498660), 133512010.
Menaquinol <=> 2,3-Epoxymenaquinone. 2,3-Epoxymenaquinone + Gla protein + H2O <=> Menaquinol + Gla protein precursor + CO2 + Oxygen (R09991, EC 4.1.1.90). Catalysed by vitamin K-dependent gamma-carboxylase: ggcx (133490654).
Menaquinone <=> 2,3-Epoxymenaquinone. 2,3-Epoxymenaquinone + Dithiothreitol <=> Menaquinone + Oxidized dithiothreitol + H2O (R09992, EC 1.17.4.4). Catalysed by vitamin-K-epoxide reductase (warfarin-sensitive): vkorc1l1 (133491556), vkorc1 (133496041).
Phylloquinol <=> Phylloquinone. Phylloquinone + NADH + H+ <=> Phylloquinol + NAD+ (R03816, EC 1.6.5.2). Catalysed by NAD(P)H dehydrogenase (quinone): nqo1, 133512010.
Phylloquinone <=> Vitamin K1 epoxide. Phylloquinone + Oxidized dithiothreitol + H2O <=> Vitamin K1 epoxide + Dithiothreitol (R03511, EC 1.17.4.4). Catalysed by vitamin-K-epoxide reductase (warfarin-sensitive): vkorc1l1, vkorc1.
Phylloquinol <=> Vitamin K1 epoxide. Gla protein + Vitamin K1 epoxide + H2O <=> Gla protein precursor + Phylloquinol + CO2 + Oxygen (R05144, EC 4.1.1.90). Catalysed by vitamin K-dependent gamma-carboxylase: ggcx.
L-Histidine <=> Histamine. L-Histidine <=> Histamine + CO2 (R01167, EC 4.1.1.22). Catalysed by histidine decarboxylase: hdc (133497487).
2-Oxoglutarate <=> Succinyl-CoA. 2-Oxoglutarate + CoA + NAD+ <=> Succinyl-CoA + CO2 + NADH + H+ (R08549, EC 1.2.1.105). Catalysed by 2-oxoglutarate dehydrogenase E1 component: ogdha (133498977), ogdhl (133509413); dihydrolipoyl dehydrogenase: dldh; 2-oxoglutarate dehydrogenase E2 component (dihydrolipoamide succinyltransferase): dlst (133512904).
L-Glutamate <=> L-Glutamyl 5-phosphate. ATP + L-Glutamate <=> ADP + L-Glutamyl 5-phosphate (R00239, EC 2.7.2.11). Catalysed by delta-1-pyrroline-5-carboxylate synthetase: aldh18a1 (133495831), 133509854.
Uroporphyrinogen I <=> Coproporphyrinogen I. Uroporphyrinogen I <=> Coproporphyrinogen I + 4 CO2 (R04972, EC 4.1.1.37). Catalysed by uroporphyrinogen decarboxylase: urod.
Coproporphyrinogen III <=> Coproporphyrin III. Coproporphyrinogen III + 3 Oxygen <=> Coproporphyrin III + 3 Hydrogen peroxide (R04178, EC 1.3.3.15). Catalysed by protoporphyrinogen/coproporphyrinogen III oxidase: ppox.
Heme <=> Biliverdin. Heme + 3 [Reduced NADPH---hemoprotein reductase] + 3 Oxygen <=> Biliverdin + CO + Fe2+ + 3 [Oxidized NADPH---hemoprotein reductase] + 3 H2O (R00311, EC 1.14.14.18). Catalysed by heme oxygenase 2: hmox2b (133515059).
Heme <=> Heme O. Heme + H2O + trans,trans-Farnesyl diphosphate <=> Heme O + Diphosphate (R07411, EC 2.5.1.141). Catalysed by heme o synthase: cox10 (133495137).
Heme O <=> Heme A. Heme O + H2O + 2 Acceptor <=> Heme A + 2 Reduced acceptor (R07412, EC 1.17.99.9). Catalysed by heme a synthase: cox15 (133509516).
3-Phospho-D-glycerate <=> 3-Phospho-D-glyceroyl phosphate. ATP + 3-Phospho-D-glycerate <=> ADP + 3-Phospho-D-glyceroyl phosphate (R01512, EC 2.7.2.3). Catalysed by phosphoglycerate kinase: pgk1 (133492117).
3-Phospho-D-glycerate <=> 3-Phosphonooxypyruvate. 3-Phospho-D-glycerate + NAD+ <=> 3-Phosphonooxypyruvate + NADH + H+ (R01513, EC 1.1.1.95). Catalysed by D-3-phosphoglycerate dehydrogenase / 2-oxoglutarate reductase: phgdh (133511782).
L-Serine <=> Pyruvate. L-Serine <=> Pyruvate + Ammonia (R00220, EC 4.3.1.19). Catalysed by threonine dehydratase: 133509484.
L-Serine <=> O-Phospho-L-serine. O-Phospho-L-serine + H2O <=> L-Serine + Orthophosphate (R00582, EC 3.1.3.3). Catalysed by phosphoserine phosphatase: psph (133504369).
O-Phospho-L-serine <=> 3-Phosphonooxypyruvate. O-Phospho-L-serine + 2-Oxoglutarate <=> 3-Phosphonooxypyruvate + L-Glutamate (R04173, EC 2.6.1.52). Catalysed by phosphoserine aminotransferase: psat1 (133498800).
L-Serine <=> L-Cysteine. L-Serine + Hydrogen sulfide <=> L-Cysteine + H2O (R00891, EC 4.2.1.22). Catalysed by cystathionine beta-synthase: cbsa (133504849).
L-Serine <=> L-Cystathionine. L-Serine + L-Homocysteine <=> L-Cystathionine + H2O (R01290, EC 4.2.1.22). Catalysed by cystathionine beta-synthase: cbsa.
L-Cystathionine <=> L-Cysteine. L-Cystathionine + H2O <=> L-Cysteine + Ammonia + 2-Oxobutanoate (R01001, EC 4.4.1.1). Catalysed by cystathionine gamma-lyase: 133504050.
L-Cystathionine <=> L-Homocysteine. L-Cystathionine + H2O <=> L-Homocysteine + Ammonia + Pyruvate (R01286, EC 4.4.1.13). Catalysed by kynurenine---oxoglutarate transaminase / cysteine-S-conjugate beta-lyase / glutamine---phenylpyruvate transaminase: kyat1 (133490539), 133503741.
L-Homocysteine <=> L-Methionine. 5-Methyltetrahydrofolate + L-Homocysteine <=> Tetrahydrofolate + L-Methionine (R00946, EC 2.1.1.13). Catalysed by 5-methyltetrahydrofolate--homocysteine methyltransferase: mtr (133495181).
2-Oxo-5-methylthiopentanoic acid <=> Homomethionine. 2-Oxo-5-methylthiopentanoic acid + L-Amino acid <=> Homomethionine + 2-Oxo acid (R08622, EC 2.6.1.-). Catalysed by branched-chain amino acid aminotransferase: bcat2.
L-Homocysteine <=> L-Methionine. Betaine + L-Homocysteine <=> N,N-Dimethylglycine + L-Methionine (R02821, EC 2.1.1.5). Catalysed by betaine-homocysteine S-methyltransferase: 133499786, 133515234.
L-Homocysteine <=> L-Methionine. S-Methyl-L-methionine + L-Homocysteine <=> 2 L-Methionine (R11063, EC 2.1.1.10). Catalysed by homocysteine S-methyltransferase: zgc:172121 (133504039).
D-Glycerate <=> 2-Phospho-D-glycerate. D-Glycerate + ATP <=> 2-Phospho-D-glycerate + ADP (R08572, EC 2.7.1.165). Catalysed by glycerate 2-kinase: glyctk (133507864).
2-Phospho-D-glycerate <=> Phosphoenolpyruvate. 2-Phospho-D-glycerate <=> Phosphoenolpyruvate + H2O (R00658, EC 4.2.1.11). Catalysed by enolase 1/2/3: eno1a (133491025), eno3 (133494446), 133500719, 133500804, eno1b (133507814); enolase 4: eno4 (133509919).
2-Phospho-D-glycerate <=> 3-Phospho-D-glycerate (R01518, EC 5.4.2.11). Catalysed by 2,3-bisphosphoglycerate-dependent phosphoglycerate mutase: pgam2 (133490396), 133506322, 133510135; bisphosphoglycerate/phosphoglycerate mutase: 133501972, bpgm (133502515).
Ammonia <=> L-Glutamine. L-Glutamine + H2O <=> L-Glutamate + Ammonia (R00256, EC 3.5.1.2, 6.3.5.5). Catalysed by glutaminase: 133505803, glsb (133512050), 133513142; carbamoyl-phosphate synthase / aspartate carbamoyltransferase / dihydroorotase: cad.
L-Proline <=> (S)-1-Pyrroline-5-carboxylate. L-Proline + NAD+ <=> (S)-1-Pyrroline-5-carboxylate + NADH + H+ (R01248, EC 1.5.1.2). Catalysed by pyrroline-5-carboxylate reductase: pycr3 (133503579), pycr1b (133506551), 133514951.
L-Proline <=> (S)-1-Pyrroline-5-carboxylate. L-Proline + NADP+ <=> (S)-1-Pyrroline-5-carboxylate + NADPH + H+ (R01251, EC 1.5.1.2). Catalysed by pyrroline-5-carboxylate reductase: pycr3, pycr1b, 133514951.
L-Proline <=> (S)-1-Pyrroline-5-carboxylate. L-Proline + Quinone <=> (S)-1-Pyrroline-5-carboxylate + Hydroquinone (R01253, EC 1.5.5.2). Catalysed by proline dehydrogenase: prodha (133490553), prodhb (133499750).
ATP + Glycerol <=> ADP + sn-Glycerol 3-phosphate (R00847, EC 2.7.1.30). Catalysed by glycerol kinase: gk (133506721), 133511807.
ATP + Glycerone <=> ADP + Glycerone phosphate (R01011, EC 2.7.1.29). Catalysed by triose/dihydroxyacetone kinase / FAD-AMP lyase (cyclizing): tkfc (133494350).
ADP <=> ATP. ATP + H2O <=> ADP + Orthophosphate (R00086, EC 3.6.1.15, 3.6.1.5, 3.6.1.-). Catalysed by adenosinetriphosphatase: 133491188; apyrase: entpd1 (133495675), entpd3 (133500773); nucleoside-triphosphatase: ntpcr (133510151).
ATP + 1-Acylglycerol <=> ADP + 1-Acyl-sn-glycerol 3-phosphate (R02757, EC 2.7.1.94). Catalysed by acylglycerol kinase: agk (133501631).
Links 1-Acylglycerol and Glycerol. 1-Acylglycerol + H2O <=> Glycerol + Fatty acid (R01351, EC 3.1.1.23). Catalysed by acylglycerol lipase: mgll (133507756); abhydrolase domain-containing protein 16A: abhd16a (133500706).
Links Glycerol and D-Glyceraldehyde. Glycerol + NAD+ <=> D-Glyceraldehyde + NADH + H+ (R01036, EC 1.1.1.21). Catalysed by aldehyde reductase: 133493587.
Links D-Glyceraldehyde and D-Glycerate. D-Glyceraldehyde + NAD+ + H2O <=> D-Glycerate + NADH + H+ (R01752, EC 1.2.1.3). Catalysed by aldehyde dehydrogenase (NAD+): aldh3a2b, 133501484, 133501485, 133504480, aldh16a1; aldehyde dehydrogenase family 9 member A1: aldh9a1a.1, aldh9a1b; aldehyde dehydrogenase family 7 member A1: aldh7a1.
Links Glycerol and Triacylglycerol. Glycerol + Fatty acid <=> Triacylglycerol (R01350, EC 3.1.1.34). Catalysed by lipoprotein lipase: lpla (133503441), lpl2a (133503873).
Links Triacylglycerol and 1,2-Diacyl-sn-glycerol. Triacylglycerol + H2O <=> 1,2-Diacyl-sn-glycerol + Fatty acid (R02250, EC 3.1.1.3). Catalysed by bile salt-stimulated lipase: 133490680, 133498910; pancreatic lipase-related protein 1: 133510175; patatin-like phospholipase domain-containing protein 2: pnpla1 (133494447), 133501849, 133501981, pnpla2 (133502414); hepatic triacylglycerol lipase: lipca (133497745); endothelial lipase: lipg (133499680).
